645464.3 (emmamglass/Bacterial_Pathogens_GENRE_Database): Glycine, serine and threonine metabolism
Organism: Campylobacter jejuni subsp. jejuni M1
16 reactions and 20 genes.
The model file names no subsystems; reactions are grouped by the subsystem or pathway that their identifiers have in BiGG, VMH, KEGG or MetaCyc, so a group may be only a fragment of its pathway.
Gene identifiers with a prefix, such as mamo:A6B35_32655, appear to be sequence matches in KEGG and can belong to other species.

reaction | equation | compartment | EC | gene rule | PMID
rxn01142_c: Creatine amidinohydrolase | Creatine + H2O → Urea + Sarcosine | cytosol | 3.5.3.3 | mamo:A6B35_32655 or tpro:Ga0080559_TMP2015 | -
rxn27933_c: Homoserine Dehydrogenase | L-Homoserine + NAD ⇌ L-Aspartate4-semialdehyde + NADH + H+ | cytosol | 1.1.1.3 | cju:C8J_0146 | -
rxn27932_c: Homoserine Dehydrogenase | NADP + L-Homoserine ⇌ NADPH + H+ + L-Aspartate4-semialdehyde | cytosol | 1.1.1.3 | cju:C8J_0146 | -
rxn33374_c: Aspartate-Semialdehyde Dehydrogenase | NADPH + H+ + 4-Phospho-L-aspartate ⇌ NADP + Phosphate + L-Aspartate4-semialdehyde | cytosol | 1.2.1.11 | cju:C8J_0960 or kci:CKCE_0405 | -
rxn27724_c: Aspartate Kinase | ATP + L-Aspartate ⇌ 4-Phospho-L-aspartate + ADP | cytosol | 2.7.2.4 | cjj:CJJ81176_0610 | -
rxn20630_c: 3Php Transaminase | phosphoserine + 2-Oxoglutarate ⇌ 3-Phosphonooxypyruvate + L-Glutamate | cytosol | 2.6.1.52 | cjm:CJM1_0306 | -
rxn31801_c: Phosphoglycerate Dehydrogenase | NAD + 3-Phosphoglycerate ⇌ NADH + H+ + 3-Phosphonooxypyruvate | cytosol | 1.1.1.95 | cjm:CJM1_0857 | -
rxn38153_c: ATP:L-homoserine O-phosphotransferase | ATP + L-Homoserine → O-Phospho-L-homoserine + ADP + H+ | cytosol | 2.7.1.39 | cjm:CJM1_0133 | -
rxn31088_c: O-Phospho-L-homoserine phospho-lyase (adding water) | H2O + O-Phospho-L-homoserine → Phosphate + L-Threonine | cytosol | 4.2.3.1, 4.2.99.2 | cju:C8J_0763 | -
rxn30143_c: L-serine dehydratase | L-Threonine → NH3 + 2-Oxobutyrate | cytosol | 4.3.1.19 | cju:C8J_0775 or cha:CHAB381_1373 | -
rxn27943_c: D-Glycerate Dehydrogenase | Glycerate + NAD ⇌ Hydroxypyruvate + NADH + H+ | cytosol | 1.1.1.26, 1.1.1.29, 1.1.1.81 | cjm:CJM1_0351 | -
rxn30983_c: L-O-Phosphoserine phosphohydrolase | H2O + phosphoserine → Phosphate + L-Serine | cytosol | 3.1.3.3 | cjm:CJM1_0265 or taci:TDSAC_0512 | -
rxn33994_c: Tryptophan Synthase | L-Serine + Indoleglycerol phosphate ⇌ H2O + L-Tryptophan + Glyceraldehyde3-phosphate | cytosol | 4.2.1.20 | cje:Cj0349 or cje:Cj0348 | -
rxn06044_c: Cdp-Diacylglycerol:L-Serine 3-Phosphatidyltransferase | L-Serine + CDP-diacylglycerol ⇌ CMP + H+ + ps_BS | cytosol | 2.7.8.8 | cju:C8J_1055 | -
rxn32961_c: L-Serine Ammonia-Lyase | L-Serine → NH3 + Pyruvate | cytosol | 4.2.1.13, 4.3.1.17, 4.3.1.19 | cju:C8J_0775 or cjm:CJM1_1565 or cha:CHAB381_1373 | -
rxn38130_c: 5,10-Methylenetetrahydrofolate:glycine hydroxymethyltransferase | L-Serine + Tetrahydrofolate ⇌ H2O + Glycine + 5-10-Methylenetetrahydrofolate | cytosol | 2.1.2.1 | cju:C8J_0377 | -